D-arabinose degradation V in an organism or community that the file does not name
Subsystem of filtered-Reactions.tbl (DriesClose/Validation-PaRMMoSaHN), a genome-scale metabolic model of an organism or community that the file does not name. It holds 26 reactions and 5 genes.

1. Glycerol:NAD+ oxidoreductase, EC 1.1.1.1
   NAD + Glycerol ⇌ H+ + NADH + D-Glyceraldehyde  (cytosol)
   Genes: BPNJPA_00280 or BPNJPA_00800 or BPNJPA_09320 or BPNJPA_12300
   KEGG R01036; MetaNetX MNXR95709

2. Glycerol:NADP+ oxidoreductase, EC 1.1.1.2
   NADP + Glycerol ⇌ H+ + NADPH + D-Glyceraldehyde  (cytosol)
   Genes: BPNJPA_00280 or BPNJPA_09320 or BPNJPA_10250 or BPNJPA_12300
   KEGG R01041; MetaNetX MNXR95711

3. Xylitol:NADP+ oxidoreductase, EC 1.1.1.21, 1.1.1.139
   NADP + Xylitol ⇌ H+ + NADPH + Xylose  (cytosol)
   Genes: BPNJPA_00280 or BPNJPA_09320 or BPNJPA_12300
   KEGG R01431; MetaNetX MNXR105261

4. L-Arabitol:NAD+ 1-oxidoreductase, EC 1.1.1.21, 1.1.1.139
   NAD + L-Lyxitol ⇌ H+ + NADH + L-Arabinose  (cytosol)
   Genes: BPNJPA_00280 or BPNJPA_09320 or BPNJPA_12300
   KEGG R01758; MetaNetX MNXR107157

5. L-Arabitol:NADP+ 1-oxidoreductase, EC 1.1.1.21, 1.1.1.139
   NADP + L-Lyxitol ⇌ H+ + NADPH + L-Arabinose  (cytosol)
   Genes: BPNJPA_00280 or BPNJPA_09320 or BPNJPA_12300
   KEGG R01759; MetaNetX MNXR107158

6. D-Glucitol:NADP+ 1-oxidoreductase, EC 1.1.1.21, 1.1.1.139
   NADP + Sorbitol ⇌ H+ + D-Glucose + NADPH  (cytosol)
   Genes: BPNJPA_00280 or BPNJPA_09320 or BPNJPA_12300

7. Propane-1,2-diol:NAD+ 1-oxidoreductase, EC 1.1.1.21, 1.1.1.139
   NADP + 1,2-Propanediol ⇌ H+ + NADPH + Lactaldehyde  (cytosol)
   Genes: BPNJPA_00280 or BPNJPA_09320 or BPNJPA_12300
   KEGG R02259, R02577; MetaNetX MNXR107414

8. Lactaldehyde:NAD+ 1-oxidoreductase, EC 1.1.1.21, 1.1.1.139
   NAD + Lactaldehyde ⇌ H+ + NADH + 2-Oxopropanal  (cytosol)
   Genes: BPNJPA_00280 or BPNJPA_09320 or BPNJPA_12300
   KEGG R02531, R10715; MetaNetX MNXR95715

9. (R)-Lactaldehyde:NAD+ oxidoreductase, EC 1.1.1.78
   NAD + D-Lactaldehyde ⇌ H+ + NADH + 2-Oxopropanal  (cytosol)
   Genes: BPNJPA_00280 or BPNJPA_09320 or BPNJPA_12300
   KEGG R02527; MetaNetX MNXR101008

10. Lactaldehyde:NAD+ 1-oxidoreductase, EC 1.1.1.21, 1.1.1.139
   NAD + L-Lactaldehyde ⇌ H+ + NADH + 2-Oxopropanal  (cytosol)
   Genes: BPNJPA_00280 or BPNJPA_09320 or BPNJPA_12300

11. Alditol:NAD+ 1-oxidoreductase, EC 1.1.1.21, 1.1.1.139
   NAD + Alditol ⇌ H+ + NADH + Aldose  (cytosol)
   Genes: BPNJPA_00280 or BPNJPA_09320 or BPNJPA_12300
   KEGG R02819; MetaNetX MNXR107749

12. Alditol:NADP+ 1-oxidoreductase, EC 1.1.1.21, 1.1.1.139
   NADP + Alditol ⇌ H+ + NADPH + Aldose  (cytosol)
   Genes: BPNJPA_00280 or BPNJPA_09320 or BPNJPA_12300
   KEGG R02820; MetaNetX MNXR107750

13. galactitol:NAD+ 1-oxidoreductase, EC 1.1.1.21, 1.1.1.139
   H+ + NADH + Galactose ⇌ NAD + Dulcose  (cytosol)
   Genes: BPNJPA_00280 or BPNJPA_09320 or BPNJPA_12300
   KEGG R01093; MetaNetX MNXR106821

14. galactitol:NADP+ 1-oxidoreductase, EC 1.1.1.21, 1.1.1.139
   H+ + NADPH + Galactose ⇌ NADP + Dulcose  (cytosol)
   Genes: BPNJPA_00280 or BPNJPA_09320 or BPNJPA_12300
   KEGG R01095; MetaNetX MNXR100003

15. galactitol:NAD+ 1-oxidoreductase, EC 1.1.1.21, 1.1.1.139
   H+ + NADH + beta D-Galactose ⇌ NAD + Dulcose  (cytosol)
   Genes: BPNJPA_00280 or BPNJPA_09320 or BPNJPA_12300

16. galactitol:NAD+ 1-oxidoreductase, EC 1.1.1.21, 1.1.1.139
   H+ + NADH + alpha-D-Galactose ⇌ NAD + Dulcose  (cytosol)
   Genes: BPNJPA_00280 or BPNJPA_09320 or BPNJPA_12300

17. galactitol:NADP+ 1-oxidoreductase, EC 1.1.1.21, 1.1.1.139
   H+ + NADPH + beta D-Galactose ⇌ NADP + Dulcose  (cytosol)
   Genes: BPNJPA_00280 or BPNJPA_09320 or BPNJPA_12300

18. galactitol:NADP+ 1-oxidoreductase, EC 1.1.1.21, 1.1.1.139
   H+ + NADPH + alpha-D-Galactose ⇌ NADP + Dulcose  (cytosol)
   Genes: BPNJPA_00280 or BPNJPA_09320 or BPNJPA_12300

19. xylitol:NADP+ oxidoreductase, EC 1.1.1.21, 1.1.1.139
   NADP + Xylitol ⇌ H+ + NADPH + alpha-D-Xylose  (cytosol)
   Genes: BPNJPA_00280 or BPNJPA_09320 or BPNJPA_12300

20. xylitol:NADP+ oxidoreductase, EC 1.1.1.21, 1.1.1.139
   NADP + Xylitol ⇌ H+ + NADPH + beta-D-Xylose  (cytosol)
   Genes: BPNJPA_00280 or BPNJPA_09320 or BPNJPA_12300

21. L-Arabitol:NAD+ 1-oxidoreductase, EC 1.1.1.21, 1.1.1.139
   NAD + L-Lyxitol ⇌ H+ + NADH + beta-L-Arabinose  (cytosol)
   Genes: BPNJPA_00280 or BPNJPA_09320 or BPNJPA_12300

22. L-Arabitol:NADP+ 1-oxidoreductase, EC 1.1.1.21, 1.1.1.139
   NADP + L-Lyxitol ⇌ H+ + NADPH + beta-L-Arabinose  (cytosol)
   Genes: BPNJPA_00280 or BPNJPA_09320 or BPNJPA_12300

23. L-Arabitol:NAD+ 1-oxidoreductase, EC 1.1.1.21, 1.1.1.139
   NAD + L-Lyxitol ⇌ H+ + NADH + alpha-L-Arabinose  (cytosol)
   Genes: BPNJPA_00280 or BPNJPA_09320 or BPNJPA_12300

24. L-Arabitol:NADP+ 1-oxidoreductase, EC 1.1.1.21, 1.1.1.139
   NADP + L-Lyxitol ⇌ H+ + NADPH + alpha-L-Arabinose  (cytosol)
   Genes: BPNJPA_00280 or BPNJPA_09320 or BPNJPA_12300

25. Propane-1,2-diol:NAD+ 1-oxidoreductase, EC 1.1.1.21, 1.1.1.139
   NADP + (2S)-propane-1,2-diol ⇌ H+ + NADPH + L-Lactaldehyde  (cytosol)
   Genes: BPNJPA_00280 or BPNJPA_09320 or BPNJPA_12300

26. Propane-1,2-diol:NAD+ 1-oxidoreductase, EC 1.1.1.21, 1.1.1.139
   NADP + (R)-1,2-Propanediol ⇌ H+ + NADPH + D-Lactaldehyde  (cytosol)
   Genes: BPNJPA_00280 or BPNJPA_09320 or BPNJPA_12300

Genes: BPNJPA_00280, BPNJPA_00800, BPNJPA_09320, BPNJPA_12300, BPNJPA_10250